515621.3 (emmamglass/PATHGENN): Purine metabolism
Organism: Clostridium botulinum Ba4 str. 657
75 reactions and 115 genes.
The model file names no subsystems; reactions are grouped by the subsystem or pathway that their identifiers have in BiGG, VMH, KEGG or MetaCyc, so a group may be only a fragment of its pathway.
Gene identifiers with a prefix, such as pfi:PFC_04760, appear to be sequence matches in KEGG and can belong to other species.

- APS + ATP => Sulfate + AppppA + H+ in the cytosol. APS:ATP adenylyltransferase (EC 2.7.7.53), encoded by pfi:PFC_04760 or apb:SAR116_1362 or atm:ANT_07310.
- ATP + ADP => Phosphate + H+ + AppppA in the cytosol. ADP:ATP adenylyltransferase (EC 2.7.7.53), encoded by pfi:PFC_04760 or apb:SAR116_1362 or atm:ANT_07310.
- H2O + AMP => Adenosine + Phosphate in the cytosol. 5'-Nucleotidase (EC 3.1.3.5), encoded by tco:Theco_3574 or pib:BBD41_29180 or cbi:CLJ_B0281 or bpus:UP12_04735.
- H2O + H+ + Adenosine <=> NH3 + Inosine in the cytosol. Adenosine Deaminase (EC 3.5.4.4), encoded by cbi:CLJ_B1035.
- H2O + IMP <=> Inosine + Phosphate in the cytosol. 5'-AMP nucleotidase (EC 3.1.3.5, 3.1.3.99), encoded by tco:Theco_3574 or pib:BBD41_29180 or cbi:CLJ_B0281 or bpus:UP12_04735.
- H2O + Inosine <=> HYXN + beta-D-Ribofuranose in the cytosol. Inosinase (EC 3.2.2.1, 3.2.2.2), encoded by cbi:CLJ_B2851.
- HYXN + PRPP => PPi + H+ + IMP in the cytosol. Hypoxanthine Phosphoribosyltransferase (EC 2.4.2.8), encoded by cbi:CLJ_B3346 or cbl:CLK_2990.
- IMP + H2O + NAD <=> XMP + NADH + H+ in the cytosol. IMP dehydrogenase (EC 1.1.1.205), encoded by mka:MK1600 or nid:NPIRD3C_0486 or chry:CEY12_12460 or cbi:CLJ_B3576 or pth:PTH_0801 or saf:SULAZ_0484.
- H2O + XMP => Xanthosine + Phosphate in the cytosol. Xanthosine 5'-Phosphate Phosphohydrolase (EC 3.1.3.5), encoded by tco:Theco_3574 or pib:BBD41_29180 or cbi:CLJ_B0281 or bpus:UP12_04735.
- H2O + Xanthosine <=> D-Ribose + XAN in the cytosol. RXN0-363 (EC 3.2.2.1, 3.2.2.8), encoded by cbi:CLJ_B2851.
- XAN + PRPP => PPi + H+ + XMP in the cytosol. Xmp:Pyrophosphate Phosphoribosyltransferase (EC 2.4.2.22, 2.4.2.8), encoded by cbi:CLJ_B3346 or cby:CLM_1295 or cbl:CLK_2990 or cbi:CLJ_B0371 or dap:Dacet_2151.
- ATP + NH3 + XMP => PPi + AMP + 3 H+ + GMP in the cytosol. Gmp Synthetase (EC 6.3.4.1, 6.3.5.2), encoded by cbi:CLJ_B3575 or lsz:JCM16776_0247.
- GMP + H2O <=> Guanosine + Phosphate in the cytosol. 5'-AMP nucleotidase (EC 3.1.3.5), encoded by tco:Theco_3574 or pib:BBD41_29180 or cbi:CLJ_B0281 or bpus:UP12_04735.
- H2O + Guanosine <=> Guanine + beta-D-Ribofuranose in the cytosol. Guanosine ribohydrolase (EC 3.2.2.1), encoded by cbi:CLJ_B2851.
- Guanine + PRPP => PPi + H+ + GMP in the cytosol. Diphosphate 5-Phospho-Alpha-D-Ribosyltransferase (EC 2.4.2.22, 2.4.2.7, 2.4.2.8), encoded by cbi:CLJ_B3346 or cby:CLM_1295 or cbl:CLK_2990 or cbi:CLJ_B0371 or dap:Dacet_2151 or cbo:CBO3060 or cbi:CLJ_B2209 or syf:Synpcc7942_2454.
- ATP + H+ + GMP <=> ADP + GDP in the cytosol. Guanylate Kinase (EC 2.7.4.8), encoded by cbi:CLJ_0115 or aac:Aaci_0066 or cbo:CBO2513.
- Guanine + Ribose 1-phosphate => Phosphate + Guanosine in the cytosol. Purine Nucleoside Phosphorylase (EC 2.4.2.1, 2.4.2.15), encoded by cbi:CLJ_B3453 or cbi:CLJ_B2037.
- H2O + H+ + Guanine => NH3 + XAN in the cytosol. Guanine Deaminase (EC 3.5.4.3), encoded by cbi:CLJ_B1336.
- H2O + NAD + XAN <=> NADH + H+ + Urate in the cytosol. Xanthine Dehydrogenase (EC 1.1.1.204, 1.17.1.4), encoded by and:GRQ40_02395 or cbi:CLJ_B1333 or bce:BC3168 or bsu:BSU32510 or bce:BC3167 or cbi:CLJ_B1335 or cbi:CLJ_B1334 or mta:Moth_1999.
- Urate + NADH + O2 + H+ => 5-Hydroxyisourate + H2O + NAD in the cytosol. Urate,Nadh:Oxygen Oxidoreductase (5-Hydroxyisourate Forming) (EC 1.14.13.113), encoded by kgy:EHF36_08190.
- H2O + NAD + HYXN <=> NADH + H+ + XAN in the cytosol. Hypoxanthine:Nad+ Oxidoreductase (EC 1.17.1.4), encoded by and:GRQ40_02395 or cbi:CLJ_B1333 or bce:BC3168 or bsu:BSU32510 or bce:BC3167 or cbi:CLJ_B1335 or cbi:CLJ_B1334 or mta:Moth_1999.
- XAN + Ribose 1-phosphate => Phosphate + Xanthosine in the cytosol. Xanthosine:Orthophosphate Ribosyltransferase (EC 2.4.2.-, 2.4.2.1), encoded by cbi:CLJ_B3453 or cbi:CLJ_B2037.
- Guanine + deoxyribose-1-phosphate => Phosphate + Deoxyguanosine in the cytosol. Deoxyguanosine:orthophosphate ribosyltransferase (EC 2.4.2.1, 2.4.2.4), encoded by cbi:CLJ_B2037.
- H2O + dGTP <=> Deoxyguanosine + H+ + Triphosphate in the cytosol. dGTP triphosphohydrolase (EC 3.1.5.1), encoded by cbi:CLJ_B3196.
- H2O + Adenosine <=> Adenine + beta-D-Ribofuranose in the cytosol. N-Ribosyladenine Ribohydrolase (EC 3.2.2.1, 3.2.2.7), encoded by cbi:CLJ_B2851.
- Adenine + PRPP => PPi + AMP + H+ in the cytosol. ADENPRIBOSYLTRAN-RXN (EC 2.4.2.7, 2.4.2.8), encoded by cbi:CLJ_B3346 or cbl:CLK_2990 or cbo:CBO3060 or cbi:CLJ_B2209 or syf:Synpcc7942_2454.
- H2O + AMP <=> alpha-D-Ribose 5-phosphate + Adenine in the cytosol. Amp Phosphoribohydrolase (EC 3.2.2.4), encoded by yin:CH53_2710.
- Phosphate + Adenosine <=> Adenine + Ribose 1-phosphate in the cytosol. Purine Nucleoside Phosphorylase (EC 2.4.2.1), encoded by cbi:CLJ_B3453 or cbi:CLJ_B2037.
- Adenine + deoxyribose-1-phosphate => Phosphate + Deoxyadenosine in the cytosol. Deoxyadenosine:orthophosphate ribosyltransferase (EC 2.4.2.1), encoded by cbi:CLJ_B2037.
- H2O + H+ + Deoxyadenosine <=> Deoxyinosine + NH3 in the cytosol. Deoxyadenosine Aminohydrolase (EC 3.5.4.4), encoded by cbi:CLJ_B1035.
- H2O + H+ + Adenine <=> NH3 + HYXN in the cytosol. Adenine aminohydrolase (EC 3.5.4.2), encoded by cbi:CLJ_B0349.
- HYXN + Ribose 1-phosphate => Phosphate + Inosine in the cytosol. Inosine:Phosphate Alpha-D-Ribosyltransferase (EC 2.4.2.1, 2.4.2.15), encoded by cbi:CLJ_B3453 or cbi:CLJ_B2037.
- HYXN + deoxyribose-1-phosphate => Phosphate + Deoxyinosine in the cytosol. Deoxyinosine:orthophosphate ribosyltransferase (EC 2.4.2.1, 2.4.2.4), encoded by cbi:CLJ_B2037.
- H2O + ATP + L-Glutamine + XMP => PPi + AMP + L-Glutamate + 3 H+ + GMP in the cytosol. GMP synthase (EC 6.3.5.2), encoded by cbi:CLJ_B3575 or lsz:JCM16776_0247.
- GTP + L-Aspartate + IMP => Phosphate + GDP + 2 H+ + Adenylosuccinate in the cytosol. ADENYLOSUCCINATE-SYNTHASE-RXN (EC 6.3.4.4), encoded by cbi:CLJ_B3955.
- Adenylosuccinate <=> AMP + Fumarate in the cytosol. 6-N-(1,2-dicarboxyethyl)AMP AMP-lyase (EC 4.3.2.2), encoded by cbi:CLJ_B2620.
- SAICAR <=> Fumarate + AICAR in the cytosol. 6-N-(1,2-Dicarboxyethyl)Amp Amp-Lyase (EC 4.3.2.2), encoded by cbi:CLJ_B2620.
- 10-Formyltetrahydrofolate + AICAR <=> FAICAR + Tetrahydrofolate in the cytosol. 10-Formyltetrahydrofolate:5'-phosphoribosyl-5-amino-4- (EC 2.1.2.3), encoded by cbi:CLJ_B3128.
- 10-Formyltetrahydrofolate + GAR <=> H+ + Tetrahydrofolate + N-Formyl-GAR in the cytosol. Phosphoribosylglycinamide Formyltransferase (EC 2.1.2.2), encoded by cbi:CLJ_B3129.
- H2O + ATP + L-Glutamine + N-Formyl-GAR => ADP + Phosphate + L-Glutamate + H+ + 5'-Phosphoribosylformylglycinamidine in the cytosol. Phosphoribosylformylglycinamidine Synthase (EC 6.3.5.3), encoded by cbi:CLJ_B2810 or hco:LOKO_01542.
- 5'-Phosphoribosylformylglycinamidine + ATP <=> AIR + ADP + Phosphate + H+ in the cytosol. Phosphoribosylformylglycinamidine Cyclo-Ligase (EC 6.3.3.1), encoded by cbi:CLJ_B3130 or clt:CM240_2724.
- FAICAR => H2O + IMP in the cytosol. IMP 1,2-hydrolase (decyclizing) (EC 2.1.2.3, 3.5.4.10), encoded by cbi:CLJ_B3128.
- dAMP + H2O => Deoxyadenosine + Phosphate in the cytosol. 2'-Deoxyadenosine 5'-monophosphate phosphohydrolase (EC 3.1.3.5), encoded by tco:Theco_3574 or pib:BBD41_29180 or cbi:CLJ_B0281 or bpus:UP12_04735.
- GDP + trdrd <=> dGDP + H2O + trdox in the cytosol. 2'-Deoxyguanosine 5'-diphosphate:oxidized-thioredoxin (EC 1.17.4.1), encoded by cbi:CLJ_B3041 or cbi:CLJ_B3042.
- ATP + H+ + dGMP <=> ADP + dGDP in the cytosol. Dgmp Phosphotransferase (EC 2.7.4.12, 2.7.4.8), encoded by cbi:CLJ_0115 or aac:Aaci_0066 or cbo:CBO2513.
- Phosphoenolpyruvate + H+ + dGDP <=> Pyruvate + dGTP in the cytosol. dATP:pyruvate O2-phosphotransferase (EC 2.7.1.40), encoded by cbi:CLJ_B3675.
- GDP + Phosphoenolpyruvate + H+ <=> Pyruvate + GTP in the cytosol. GTP:pyruvate 2-O-phosphotransferase (EC 2.7.1.40), encoded by cbi:CLJ_B3675.
- Phosphoenolpyruvate + H+ + dADP <=> Pyruvate + dATP in the cytosol. dATP:pyruvate 2-O-phosphotransferase (EC 2.7.1.40), encoded by cbi:CLJ_B3675.
- ATP + trdrd <=> H2O + dATP + trdox in the cytosol. 2'-Deoxyadenosine 5'-Triphosphate:Oxydized-Thioredoxin 2'-Oxidoreductase (EC 1.17.4.2), encoded by aoe:Clos_0452.
- ADP + trdrd <=> dADP + H2O + trdox in the cytosol. 2'-Deoxyadenosine 5'-diphosphate:oxidized-thioredoxin (EC 1.17.4.1), encoded by cbi:CLJ_B3041 or cbi:CLJ_B3042.
- ATP + H+ + dAMP <=> ADP + dADP in the cytosol. Atp:Damp Phosphotransferase (EC 2.7.4.11, 2.7.4.3), encoded by cbi:CLJ_B3768.
- GTP + trdrd <=> H2O + dGTP + trdox in the cytosol. 2'-Deoxyguanosine 5'-Triphosphate:Oxydized-Thioredoxin 2'-Oxidoreductase (EC 1.17.4.2), encoded by aoe:Clos_0452.
- dGTP + H2O => PPi + 2 H+ + dGMP in the cytosol. 2'-Deoxyguanosine 5'-triphosphate diphosphohydrolase (EC 3.6.1.-, 3.6.1.19), encoded by cbi:CLJ_B3542 or capn:CBG49_13380 or ntr:B0W44_04475.
- dGMP + H2O => Deoxyguanosine + Phosphate in the cytosol. 2'-Deoxyguanosine 5'-monophosphate phosphohydrolase (EC 3.1.3.5), encoded by tco:Theco_3574 or pib:BBD41_29180 or cbi:CLJ_B0281 or bpus:UP12_04735.
- L-Glutamine + PRPP + H2O => 5-Phosphoribosylamine + PPi + L-Glutamate + H+ in the cytosol. Glutamine Ribosylpyrophosphate 5-Phosphate Amidotransferase (EC 2.4.2.14), encoded by cbi:CLJ_B3166 or cbi:CLJ_B3131.
- ATP + Glycine + 5-Phosphoribosylamine => ADP + Phosphate + H+ + GAR in the cytosol. Phosphoribosylglycinamide Synthetase (EC 6.3.4.13), encoded by cbi:CLJ_B3127.
- ATP => cAMP + PPi + H+ in the cytosol. Adenylate Cyclase, Nucleus (EC 4.6.1.1), encoded by rsi:Runsl_2787 or aba:Acid345_2395 or rga:RGR602_CH00817 or len:LEP3755_10520 or oni:Osc7112_4059 or cbi:CLJ_B0238 or ter:Tery_3412 or dti:Desti_4098 or lfs:HFV01_24045 or oni:Osc7112_0678 or bof:FQV39_14950 or sat:SYN_01428 or dto:TOL2_C40630 or arp:NIES39_E02730 or dba:Dbac_0632 or rhl:LPU83_pLPU83d0820 or pagh:NIES204_13460 or rpon:G3256_12385.
- H2O + cAMP => AMP + H+ in the cytosol. Adenosine 3',5'-Phosphate 5'-Nucleotidohydrolase, Nucleus (EC 3.1.4.17, 3.1.4.53), encoded by ccoh:SAMEA4530647_0482.
- GTP => cGMP + PPi + H+ in the cytosol. Guanylate Cyclase, Nucleus (EC 4.6.1.1, 4.6.1.2), encoded by rsi:Runsl_2787 or aba:Acid345_2395 or rga:RGR602_CH00817 or len:LEP3755_10520 or oni:Osc7112_4059 or cbi:CLJ_B0238 or ter:Tery_3412 or dti:Desti_4098 or lfs:HFV01_24045 or oni:Osc7112_0678 or bof:FQV39_14950 or sat:SYN_01428 or dto:TOL2_C40630 or arp:NIES39_E02730 or dba:Dbac_0632 or rhl:LPU83_pLPU83d0820 or pagh:NIES204_13460 or rpon:G3256_12385.
- PPi + APS => ATP + Sulfate in the cytosol. Sulfate Adenylyltransferase (EC 2.7.7.4), encoded by pmob:HG718_01310 or brk:CWS35_01960 or bsym:CIT39_26695 or bacq:DOE78_18915 or rhz:RHPLAN_51790 or ahu:A6A40_03165 or nmv:NITMOv2_0338 or nio:NITINOP_1277 or ctyk:CTK_C12920.
- ATP + APS <=> ADP + 3-phosphoadenylylsulfate + H+ in the cytosol. Adenylylsulfate Kinase (EC 2.7.1.25), encoded by pmob:HG718_01310 or brk:CWS35_01960 or bsym:CIT39_26695 or rhz:RHPLAN_51790 or ahu:A6A40_03165 or nmv:NITMOv2_0338 or cer:RGRSB_0127 or nio:NITINOP_1277 or ctyk:CTK_C12920.
- ATP + GTP <=> AMP + 2 H+ + Guanosine 5'-triphosphate,3'-diphosphate in the cytosol. Gtp Diphosphokinase (EC 2.7.6.5), encoded by cbi:CLJ_B3324 or cbo:CBO0185 or fte:Fluta_3120.
- Guanosine 5'-triphosphate,3'-diphosphate + H2O => Guanosine 3',5'-bis(diphosphate) + Phosphate + H+ in the cytosol. Guanosine-5'-Triphosphate,3'-Diphosphate Pyrophosphatase (EC 3.6.1.11, 3.6.1.40), encoded by tid:Thein_0147.
- H2O + Guanosine 3',5'-bis(diphosphate) => PPi + GDP in the cytosol. Guanosine-3',5'-bis(diphosphate) 3'-pyrophosphohydrolase (EC 3.1.7.2), encoded by cbi:CLJ_B3324.
- dITP + H2O => dIMP + PPi + 2 H+ in the cytosol. 2'-Deoxyinosine-5'-triphosphate pyrophosphohydrolase (EC 3.6.1.-, 3.6.1.19), encoded by cbi:CLJ_B3542 or capn:CBG49_13380 or ntr:B0W44_04475.
- XTP + H2O => PPi + 2 H+ + XMP in the cytosol. XTP pyrophosphohydrolase (EC 3.6.1.-, 3.6.1.19, 3.6.1.66), encoded by cbi:CLJ_B3542 or capn:CBG49_13380 or ntr:B0W44_04475.
- H2O + GTP => PPi + 2 H+ + GMP in the cytosol. GTP diphosphohydrolase (diphosphate-forming) (EC 3.6.1.19, 3.6.1.8), encoded by cbi:CLJ_B3542 or capn:CBG49_13380 or ntr:B0W44_04475.
- ITP + H2O => PPi + 2 H+ + IMP in the cytosol. Inosine 5'-triphosphate pyrophosphohydrolase (EC 3.6.1.-, 3.6.1.19, 3.6.1.8), encoded by cbi:CLJ_B3542 or capn:CBG49_13380 or ntr:B0W44_04475.
- H2O + ATP => ADP + Phosphate + H+ in the cytosol. 3.6.4.9-RXN (EC 3.6.1.15, 3.6.1.3, 3.6.1.5), encoded by aaxa:NCTC10138_00241 or gps:C427_1952 or cbi:CLJ_B1351 or cbi:CLJ_B3148 or saf:SULAZ_1426 or gfe:Gferi_08145 or ntr:B0W44_08030 or mst:Msp_0224 or phar:NCTC13077_00022 or csr:Cspa_c54700 or apr:Apre_0987 or cfm:BJL90_02685.
- 5'-Phosphoribosyl-4-carboxy-5-aminoimidazole + ATP + L-Aspartate => ADP + Phosphate + 2 H+ + SAICAR in the cytosol. Phosphoribosylaminoimidazole-Succinocarboxamide Synthetase (EC 6.3.2.6), encoded by cbi:CLJ_B3132 or mik:FOE78_19025.
- ADPribose + H2O => AMP + 2 H+ + ribose-5-phosphate in the cytosol. Adp-Ribose Pyrophosphatase (EC 3.6.1.-, 3.6.1.13, 3.6.1.21), encoded by cbi:CLJ_B0547 or cby:CLM_2030 or mla:Mlab_0185.
- 5'-Phosphoribosyl-4-carboxy-5-aminoimidazole => 5-phosphoribosyl-5-carboxyaminoimidazole + H+ in the cytosol. 5-carboxyamino-1-(5-phospho-D-ribosyl)imidazole carboxymutase (EC 5.4.99.18), encoded by cbi:CLJ_B3133 or sulj:SJPD1_2045.
- ADP + 2 H+ + Carbamoylphosphate => ATP + CO2 + NH3 in the cytosol. ATP:carbamate phosphotransferase (EC 2.7.2.2), encoded by cbi:CLJ_B2824.
- 5-Amino-4-imidazolecarboxyamide + PRPP => AICAR + PPi + H+ in the cytosol. 1-(5'-Phosphoribosyl)-5-Amino-4-Imidazolecarboxamide:Pyrophosphate Phosphoribosyltransferase (EC 2.4.2.7), encoded by cbo:CBO3060 or cbi:CLJ_B2209 or syf:Synpcc7942_2454.
- ATP + AMP + H+ <=> 2 ADP in the cytosol. Adenylokinase (EC 2.7.4.3), encoded by cbi:CLJ_B3768.

Genes: cbi:CLJ_B2620, pfi:PFC_04760, apb:SAR116_1362, atm:ANT_07310, mka:MK1600, nid:NPIRD3C_0486, chry:CEY12_12460, cbi:CLJ_B3576, pth:PTH_0801, saf:SULAZ_0484, tco:Theco_3574, pib:BBD41_29180, cbi:CLJ_B0281, bpus:UP12_04735, cbi:CLJ_B3041, cbi:CLJ_B3042, tid:Thein_0147, kgy:EHF36_08190, cbi:CLJ_B3166, cbi:CLJ_B3131, cbi:CLJ_B3346, cbl:CLK_2990, cbo:CBO3060, cbi:CLJ_B2209, syf:Synpcc7942_2454, cby:CLM_1295, cbi:CLJ_B0371, dap:Dacet_2151, rsi:Runsl_2787, aba:Acid345_2395, rga:RGR602_CH00817, len:LEP3755_10520, oni:Osc7112_4059, cbi:CLJ_B0238, ter:Tery_3412, dti:Desti_4098, lfs:HFV01_24045, oni:Osc7112_0678, bof:FQV39_14950, sat:SYN_01428, dto:TOL2_C40630, arp:NIES39_E02730, dba:Dbac_0632, rhl:LPU83_pLPU83d0820, pagh:NIES204_13460, rpon:G3256_12385, yin:CH53_2710, pmob:HG718_01310, brk:CWS35_01960, bsym:CIT39_26695, bacq:DOE78_18915, rhz:RHPLAN_51790, ahu:A6A40_03165, nmv:NITMOv2_0338, nio:NITINOP_1277, ctyk:CTK_C12920, cer:RGRSB_0127, cbi:CLJ_B3128, cbi:CLJ_B3324, cbo:CBO0185, fte:Fluta_3120, cbi:CLJ_B3542, capn:CBG49_13380, ntr:B0W44_04475, cbi:CLJ_B3130, clt:CM240_2724, aaxa:NCTC10138_00241, gps:C427_1952, cbi:CLJ_B1351, cbi:CLJ_B3148, saf:SULAZ_1426, gfe:Gferi_08145, ntr:B0W44_08030, mst:Msp_0224, phar:NCTC13077_00022, csr:Cspa_c54700, apr:Apre_0987, cfm:BJL90_02685, cbi:CLJ_B1035, cbi:CLJ_B3132, mik:FOE78_19025, cbi:CLJ_B3196, cbi:CLJ_B3129, and:GRQ40_02395, cbi:CLJ_B1333, bce:BC3168, bsu:BSU32510, bce:BC3167, cbi:CLJ_B1335, cbi:CLJ_B1334, mta:Moth_1999, cbi:CLJ_B0547, cby:CLM_2030, mla:Mlab_0185, cbi:CLJ_0115, aac:Aaci_0066, cbo:CBO2513, ccoh:SAMEA4530647_0482, cbi:CLJ_B3133, sulj:SJPD1_2045, aoe:Clos_0452, cbi:CLJ_B2824, cbi:CLJ_B3575, lsz:JCM16776_0247, cbi:CLJ_B2851, cbi:CLJ_B2810, hco:LOKO_01542, cbi:CLJ_B3675, cbi:CLJ_B3453, cbi:CLJ_B2037, cbi:CLJ_B1336, cbi:CLJ_B3127, cbi:CLJ_B0349, cbi:CLJ_B3955, cbi:CLJ_B3768